SRR9274601.asm1 (Gibbons-Lab/2021_microbiome_course_data): Transport, extracellular
Organism: an organism or community that the file does not name
42 reactions and 32 genes.
The model file names no subsystems; reactions are grouped by the subsystem or pathway that their identifiers have in BiGG, VMH, KEGG or MetaCyc, so a group may be only a fragment of its pathway.

1. Acetaldehyde reversible transport (ACALDt)
   Acetaldehyde [extracellular space] ⇌ Acetaldehyde [cytosol]
   Genes: none (spontaneous)
   MetaNetX MNXR95212

2. L alanine reversible transport via proton symport (ALAt2r)
   L-Alanine [extracellular space] + H+ [extracellular space] → L-Alanine [cytosol] + H+ [cytosol]
   Genes: k141_170_4
   Rhea 29443, 29444; MetaNetX MNXR95704

3. Alanine-Sodium symporter (ALAt4)
   L-Alanine [extracellular space] + Sodium [extracellular space] → L-Alanine [cytosol] + Sodium [cytosol]
   Genes: k141_170_4 or k141_64_155
   Rhea 29283, 29284; MetaNetX MNXR95692

4. L-asparagine transport in via sodium symport (ASNt4)
   L-Asparagine [extracellular space] + Sodium [extracellular space] → L-Asparagine [cytosol] + Sodium [cytosol]
   Genes: k141_64_155
   MetaNetX MNXR96057

5. Benzoate transport (diffusion) (BZt)
   Benzoate [extracellular space] ⇌ Benzoate [cytosol]
   Genes: none (spontaneous)
   Rhea 32811, 32812; MetaNetX MNXR96370

6. CAATPS
   ATP [cytosol] + 2 Calcium [cytosol] + H2O [cytosol] → ADP [cytosol] + 2 Calcium [extracellular space] + H+ [extracellular space] + Phosphate [cytosol]
   Genes: k141_103_31
   MetaNetX MNXR96438

7. CO2 transporter via diffusion (CO2t)
   CO2 [extracellular space] ⇌ CO2 [cytosol]
   Genes: none (spontaneous)
   MetaNetX MNXR96810

8. Deoxyribose transport via ABC system (DRIBabc)
   ATP [cytosol] + Deoxyribose [extracellular space] + H2O [cytosol] → ADP [cytosol] + Deoxyribose [cytosol] + H+ [cytosol] + Phosphate [cytosol]
   Genes: k141_277_83
   MetaNetX MNXR97782

9. D lactate transport via proton symport (D_LACt2)
   H+ [extracellular space] + D-Lactate [extracellular space] → H+ [cytosol] + D-Lactate [cytosol]
   Genes: k141_154_111
   MetaNetX MNXR97838

10. Iron  II  transport (FE2t)
   Fe2+ [extracellular space] → Fe2+ [cytosol]
   Genes: k141_170_22 or k141_174_24 or k141_277_93 or k141_29_5
   Rhea 28486, 28487; MetaNetX MNXR99505

11. Glycoaldehydye reversible transport (GCALDt)
   Glycolaldehyde [extracellular space] ⇌ Glycolaldehyde [cytosol]
   MetaNetX MNXR100061

12. D-glucose transport in via proton symport (GLCt2)
   D-Glucose [extracellular space] + H+ [extracellular space] → D-Glucose [cytosol] + H+ [cytosol]
   Genes: k141_127_80 or k141_64_111
   MetaNetX MNXR100238

13. Glyceraldehyde facilitated diffusion (GLYALDt)
   D-Glyceraldehyde [extracellular space] ⇌ D-Glyceraldehyde [cytosol]
   Genes: k141_174_1
   MetaNetX MNXR100311

14. Glycolate transport via diffusion (GLYCLTt)
   Glycolate [extracellular space] ⇌ Glycolate [cytosol]
   Rhea 29447, 29448; MetaNetX MNXR100333

15. Glycolate transport via proton symport, reversible (GLYCLTt2r)
   Glycolate [extracellular space] + H+ [extracellular space] → Glycolate [cytosol] + H+ [cytosol]
   Genes: k141_154_111
   Rhea 29411, 29412; MetaNetX MNXR100334

16. Glycerol transport via channel (GLYCt)
   Glycerol [cytosol] ⇌ Glycerol [extracellular space]
   Genes: k141_174_1
   Rhea 29675, 29676; MetaNetX MNXR100343

17. Glycine reversible transport via proton symport (GLYt2r)
   Glycine [extracellular space] + H+ [extracellular space] → Glycine [cytosol] + H+ [cytosol]
   Genes: k141_170_4
   Rhea 28899, 28900; MetaNetX MNXR100368

18. Glycine transport via sodium symport (GLYt4)
   Glycine [extracellular space] + Sodium [extracellular space] → Glycine [cytosol] + Sodium [cytosol]
   Genes: k141_64_155
   MetaNetX MNXR100351

19. Guanine transport (GUAt)
   Guanine [extracellular space] ⇌ Guanine [cytosol]
   Genes: k141_80_2
   MetaNetX MNXR100465

20. H2O transport via diffusion (H2Ot)
   H2O [extracellular space] ⇌ H2O [cytosol]
   Genes: k141_127_80 or k141_174_1 or k141_281_80 (can also be spontaneous)
   Rhea 29667, 29668; MetaNetX MNXR98641

21. Potassium reversible transport  via proton symport (Kt2r)
   H+ [extracellular space] + Potassium [extracellular space] → H+ [cytosol] + Potassium [cytosol]
   Genes: k141_226_7 or (k141_204_31 and k141_226_7)
   Rhea 28490, 28491; MetaNetX MNXR100951

22. Lactose transport via proton symport (LCTSt)
   H+ [extracellular space] + Lactose [extracellular space] → H+ [cytosol] + Lactose [cytosol]
   Rhea 28867, 28868; MetaNetX MNXR101025

23. L lactate reversible transport via proton symport (L_LACt2r)
   H+ [extracellular space] + L-Lactate [extracellular space] → H+ [cytosol] + L-Lactate [cytosol]
   Genes: k141_154_111
   Rhea 29415, 29416; MetaNetX MNXR101277

24. D mannose transport in via proton symport (MANt2)
   H+ [extracellular space] + D-Mannose [extracellular space] → H+ [cytosol] + D-Mannose [cytosol]
   Genes: k141_127_1
   MetaNetX MNXR101403

25. Sodium transport (uniport) (NAt)
   Sodium [extracellular space] → Sodium [cytosol]
   Genes: k141_127_80 or k141_127_91
   Rhea 34963, 34964; MetaNetX MNXR101804

26. Sodium proton antiporter  HNA is 11 (NAt3_1)
   H+ [extracellular space] + Sodium [cytosol] → H+ [cytosol] + Sodium [extracellular space]
   Genes: k141_122_60 or k141_151_83 or k141_252_8 or k141_43_36
   Rhea 29419, 29420; MetaNetX MNXR101803

27. Ammonia reversible transport (NH4t)
   Ammonium [extracellular space] ⇌ Ammonium [cytosol]
   Genes: k141_204_26
   Rhea 28747, 28748; MetaNetX MNXR101950

28. NO transport (diffusion) (NOt)
   Nitric oxide [extracellular space] ⇌ Nitric oxide [cytosol]
   MetaNetX MNXR101998

29. Octadecenoate  n C181  transport in via uniport (OCDCEAt)
   Octadecenoate (n-C18:1) [extracellular space] ⇌ Octadecenoate (n-C18:1) [cytosol]
   Rhea 33655, 33656; MetaNetX MNXR99110

30. Phenylacetaldehyde transport  extracellular (PACALDt)
   Phenylacetaldehyde [cytosol] ⇌ Phenylacetaldehyde [extracellular space]
   MetaNetX MNXR102312

31. Heme transport (PHEMEt)
   Protoheme [extracellular space] ⇌ Protoheme [cytosol]
   MetaNetX MNXR102625

32. Phosphate reversible transport via symport (PIt2r)
   H+ [extracellular space] + Phosphate [extracellular space] → H+ [cytosol] + Phosphate [cytosol]
   Genes: k141_39_30 or k141_84_7
   Rhea 29939, 29940; MetaNetX MNXR102872

33. Pantothenate reversible transport via proton symport (PNTOt2)
   H+ [extracellular space] + (R)-Pantothenate [extracellular space] → H+ [cytosol] + (R)-Pantothenate [cytosol]
   Genes: k141_169_94
   MetaNetX MNXR103053

34. L proline reversible transport via proton symport (PROt2r)
   H+ [extracellular space] + L-Proline [extracellular space] → H+ [cytosol] + L-Proline [cytosol]
   Genes: k141_43_59
   Rhea 28963, 28964; MetaNetX MNXR103211

35. Na+/Proline-L symporter (PROt4)
   Sodium [extracellular space] + L-Proline [extracellular space] → Sodium [cytosol] + L-Proline [cytosol]
   Genes: k141_127_91
   Rhea 28967, 28968; MetaNetX MNXR103197

36. Putrescine/ornithine antiporter (PTRCORNt7)
   Ornithine [cytosol] + Putrescine [extracellular space] ⇌ Ornithine [extracellular space] + Putrescine [cytosol]
   Rhea 28827, 28828; MetaNetX MNXR103336

37. Spermidine transport in via proton antiport (SPMDt3i)
   H+ [extracellular space] + Spermidine [cytosol] → H+ [cytosol] + Spermidine [extracellular space]
   Rhea 28735, 28736; MetaNetX MNXR104497

38. Succinate transport via proton symport (SUCCt2r)
   H+ [extracellular space] + Succinate [extracellular space] → H+ [cytosol] + Succinate [cytosol]
   Genes: k141_221_8
   MetaNetX MNXR104622

39. Thymine reversible transport via facilated diffusion (THYMt)
   Thymine [extracellular space] ⇌ Thymine [cytosol]
   Genes: k141_80_2
   MetaNetX MNXR104853

40. Uracil transport via facilated diffusion (URAt)
   Uracil [extracellular space] ⇌ Uracil [cytosol]
   Genes: k141_287_52 or k141_80_2
   Rhea 27318, 27319; MetaNetX MNXR105147

41. Urea transport via facilitate diffusion (UREAt)
   Urea [extracellular space] ⇌ Urea [cytosol]
   Genes: k141_127_80 or k141_127_91 or k141_174_1 or k141_175_22
   Rhea 32799, 32800; MetaNetX MNXR105156

42. D xylose reversible transport (XYLt)
   D-Xylose [extracellular space] ⇌ D-Xylose [cytosol]
   Genes: k141_117_58 or k141_149_173
   MetaNetX MNXR105270